One subsystem of EMBL GEMs Eubacterium rectale ATCC 33656, a genome-scale metabolic model of Eubacterium rectale ATCC 33656: 4 reactions and 2 genes.
The model file names no subsystems; reactions are grouped by the subsystem or pathway that their identifiers have in BiGG, VMH, KEGG or MetaCyc, so a group may be only a fragment of its pathway.

1. Nicotinate-mononucleotide adenylyltransferase, EC 6.3.5.1
   ATP + Deamino-NAD+ + L-Glutamine + H2O -> AMP + L-Glutamate + H+ + NAD+ + Diphosphate  (cytosol)
   Genes: MIO91_RS06175

2. Purine nucleoside phosphorylase, EC 2.4.2.1
   Phosphate + N Ribosylnicotinamide C11H15N2O5 <-> H+ + Nicotinamide + Alpha-D-Ribose 1-phosphate  (cytosol)
   Genes: WP_012741222.1

3. Nucleotide phosphatase, EC 2.4.2.1
   H+ + Nicotinate + Alpha-D-Ribose 1-phosphate -> Phosphate + Nicotinate D-ribonucleoside  (cytosol)
   Genes: WP_012741222.1

4. Nicotinate D-ribonucleotide synthase (ATP), EC 2.7.1.173
   ATP + Nicotinate D-ribonucleoside -> ADP + H+ + Nicotinate D-ribonucleotide  (cytosol)

Genes: MIO91_RS06175, WP_012741222.1

Subsystem: NAD Metabolism